A KEGG organism pathway
Organism: Cupriavidus sp. P-10 (Prokaryotes > Bacteria > Betaproteobacteria > Cupriavidus)
Genes are placed on KEGG's reference pathway by orthology. The organism may not use every step.
Only part of this genome's gene assignments is listed here.

Genes:
rpoA (CTP10_R31350): DNA-directed RNA polymerase subunit alpha [K03040; EC 2.7.7.6]
rpoB (CTP10_R31740): DNA-directed RNA polymerase subunit beta [K03043; EC 2.7.7.6]
rpoC (CTP10_R31730): DNA-directed RNA polymerase subunit beta' [K03046; EC 2.7.7.6]

This pathway is RNA polymerase - Cupriavidus sp. P-10.
KEGG pathway cupp03020
Class: Genetic Information Processing > Transcription
